Cysteine Metabolism in Klebsiella pneumoniae subsp. pneumoniae MGH 78578
Subsystem of KP (mendessoares/MMinte), a genome-scale metabolic model of Klebsiella pneumoniae subsp. pneumoniae MGH 78578. It holds 12 reactions and 21 genes.
The model file names no subsystems; reactions are grouped by the subsystem or pathway that their identifiers have in BiGG, VMH, KEGG or MetaCyc, so a group may be only a fragment of its pathway.

1. alanyl aminopeptidase (cys-gly), EC 3.4.11.1, 3.4.11.2, 3.4.11.23
   Cys Gly C5H10N2O3S + H2O => cys-L + Glycine  (cytosol)
   Genes: KPN_04665 or KPN_02855 or KPN_00968 or KPN_02862

2. Cysteine Desulfhydrase, EC 4.4.1.1, 4.4.1.28, 4.4.1.8
   cys-L + H2O => Hydrogen sulfide + Ammonium + Pyruvate  (cytosol)
   Genes: KPN_03428

3. cysteine synthase, EC 2.5.1.47, 2.5.1.65
   O-Acetyl-L-serine + Hydrogen sulfide => Acetate + cys-L + H+  (cytosol)
   Genes: KPN_02769 or KPN_02761 or KPN_00409

4. D-cysteine desulfhydrase, EC 4.4.1.15
   cys-D + H2O => Hydrogen sulfide + Ammonium + Pyruvate  (cytosol)
   Genes: KPN_02417

5. L-cysteine sulfinic acid desulfurase, EC 4.1.1.12, 4.4.1.1
   3-Sulfino-L-alanine + 2 H+ => ala-L + Sulfur dioxide  (cytosol)
   Genes: KPN_03161

6. 3-mercaptopyruvate sulfurtransferase, EC 2.8.1.2
   Hydrogen cyanide + Mercaptopyruvate => H+ + Pyruvate + Thiocyanate  (cytosol)
   Genes: KPN_02851

7. Sulfate adenyltransferase, EC 2.7.7.4
   ATP C10H12N5O13P3 + GTP C10H12N5O14P3 + H2O + Sulfate => Adenosine 5'-phosphosulfate + GDP C10H12N5O11P2 + Phosphate + Diphosphate  (cytosol)
   Genes: KPN_03113 and KPN_03114

8. adenylyl-sulfate kinase, EC 2.7.1.25
   Adenosine 5'-phosphosulfate + ATP C10H12N5O13P3 => ADP C10H12N5O10P2 + H+ + 3'-Phosphoadenylyl sulfate  (cytosol)
   Genes: KPN_03112

9. phosphoadenylyl-sulfate reductase (thioredoxin), EC 1.8.4.8
   3'-Phosphoadenylyl sulfate + Reduced thioredoxin => 2 H+ + Adenosine 3',5'-bisphosphate + Sulfite + Oxidized thioredoxin  (cytosol)
   Genes: (KPN_03117 and KPN_02905) or (KPN_03117 and KPN_04282)

10. 3',5'-bisphosphate nucleotidase, EC 3.1.3.7, 3.1.3.97
   H2O + Adenosine 3',5'-bisphosphate => AMP C10H12N5O7P + Phosphate  (cytosol)

11. phosphoadenylyl-sulfate reductase (glutaredoxin), EC 1.8.4.8
   Glutaredoxin (reduced) + 3'-Phosphoadenylyl sulfate => Glutaredoxin (oxidized) + 2 H+ + Adenosine 3',5'-bisphosphate + Sulfite  (cytosol)
   Genes: (KPN_03117 and KPN_00880) or (KPN_03117 and KPN_01992) or KPN_03117 or (KPN_03117 and KPN_03954)

12. serine O-acetyltransferase, EC 2.3.1.30
   Acetyl-CoA + ser-L <=> O-Acetyl-L-serine + CoA  (cytosol)
   Genes: KPN_03951